EMBL GEMs Kocuria palustris MU14 1: Methylglyoxal Metabolism
Organism: Kocuria palustris MU14 1
3 reactions and 5 genes.
The model file names no subsystems; reactions are grouped by the subsystem or pathway that their identifiers have in BiGG, VMH, KEGG or MetaCyc, so a group may be only a fragment of its pathway.

- H2O + (R)-S-Lactoylglutathione → Reduced glutathione + H+ + D-Lactate in the cytosol. Hydroxyacylglutathione hydrolase (EC 3.1.2.6), encoded by WP_024290458.1 or WP_053447164.1.
- Dihydroxyacetone phosphate → Methylglyoxal + Phosphate in the cytosol. Methylglyoxal synthase (EC 4.2.3.3), encoded by JOE55_RS08885 [WP_024289224_1] (can also be spontaneous).
- H+ + Methylglyoxal + NADPH → Acetol + NADP+ in the cytosol. Aldose reductase (methylglyoxal) (EC 1.1.1.-), encoded by JOE55_RS03010 [WP_006214487_1] or mgrA [WP_053447809_1].

Genes: JOE55_RS03010, mgrA, WP_024290458.1, WP_053447164.1, JOE55_RS08885